Cardiolipin Biosynthesis CL(22:5(4Z,7Z,10Z,13Z,16Z)/14:0/22:6(4Z,7Z,10Z,13Z,16Z,19Z)/18:0) (SMP0229729)

Organism: Homo sapiens
Category: Metabolite Pathway / Metabolic

Description
Cardiolipin (CL) is an important component of the inner mitochondrial membrane where it constitutes about 20% of the total lipid composition. It is essential for the optimal function of numerous enzymes that are involved in mitochondrial energy metabolism (Wikipedia). Cardiolipin biosynthesis occurs mainly in the mitochondria, but there also exists an alternative synthesis route for CDP-diacylglycerol that takes place in the endoplasmic reticulum. This second route may supplement this pathway. All membrane-localized enzymes are coloured dark green in the image. First, dihydroxyacetone phosphate (or glycerone phosphate) from glycolysis is used by the cytosolic enzyme glycerol-3-phosphate dehydrogenase [NAD(+)] to synthesize sn-glycerol 3-phosphate. Second, the mitochondrial outer membrane enzyme glycerol-3-phosphate acyltransferase esterifies an acyl-group to the sn-1 position of sn-glycerol 3-phosphate to form 1-acyl-sn-glycerol 3-phosphate (lysophosphatidic acid or LPA). Third, the enzyme 1-acyl-sn-glycerol-3-phosphate acyltransferase converts LPA into phosphatidic acid (PA or 1,2-diacyl-sn-glycerol 3-phosphate) by esterifying an acyl-group to the sn-2 position of the glycerol backbone. PA is then transferred to the inner mitochondrial membrane to continue cardiolipin synthesis. Fourth, magnesium-dependent phosphatidate cytidylyltransferase catalyzes the conversion of PA into CDP-diacylglycerol. Fifth, CDP-diacylglycerol--glycerol-3-phosphate 3-phosphatidyltransferase synthesizes phosphatidylglycerophosphate (PGP). Sixth, phosphatidylglycerophosphatase and protein-tyrosine phosphatase dephosphorylates PGP to form phosphatidylglycerol (PG). Last, cardiolipin synthase catalyzes the synthesis of cardiolipin by transferring a phosphatidyl group from a second CDP-diacylglycerol to PG. It requires a divalent metal cation cofactor.

Proteins
Glycerol-3-phosphate dehydrogenase [NAD(+)], cytoplasmic (GPD1, P21695); 1-Acyl-sn-glycerol-3-phosphate acyltransferase epsilon (AGPAT5, Q9NUQ2); Phosphatidate cytidylyltransferase 2 (CDS2, O95674); CDP-diacylglycerol--glycerol-3-phosphate 3-phosphatidyltransferase, mitochondrial (PGS1, Q32NB8); Phosphatidylglycerophosphatase and protein-tyrosine phosphatase 1 (PTPMT1, Q8WUK0); Cardiolipin synthase (CRLS1, Q9UJA2); Glycerol-3-phosphate acyltransferase

Genes in the diagram
GPAM

Metabolites
CDP-DG(22:6(4Z,7Z,10Z,13Z,16Z,19Z)/18:0); Coenzyme A; Cytidine monophosphate; Cytidine triphosphate; Dihydroxyacetone phosphate; Glycerol 3-phosphate; Hydrogen Ion; LysoPA(22:5(4Z,7Z,10Z,13Z,16Z)/0:0); NAD; NADH; Osbondoyl-CoA; PA(22:5(4Z,7Z,10Z,13Z,16Z)/14:0); PG(16:0/16:0); Phosphate; Pyrophosphate; Tetradecanoyl-CoA ; Water

Reactions among these elements
1. Dihydroxyacetone phosphate + NADH => Glycerol 3-phosphate + NAD; catalyst: Glycerol-3-phosphate dehydrogenase [NAD(+)], cytoplasmic (GPD1)
2. Osbondoyl-CoA + Glycerol 3-phosphate => Coenzyme A + LysoPA(22:5(4Z,7Z,10Z,13Z,16Z)/0:0); catalyst: Glycerol-3-phosphate acyltransferase (GPAM)

References
PMID 16678169, PMID 21173190, PMID 22409430, PMID 16460752, PMID 24549054, PMID 7772607, PMID 14702039, PMID 17974005